One subsystem of 1033740.3 (emmamglass/ProbioticsAndWomensHealth), a genome-scale metabolic model of Kurthia senegalensis: 7 reactions and 6 genes.
The model file names no subsystems; reactions are grouped by the subsystem or pathway that their identifiers have in BiGG, VMH, KEGG or MetaCyc, so a group may be only a fragment of its pathway.
Gene identifiers with a prefix, such as nmk:CHR53_13115, appear to be sequence matches in KEGG and can belong to other species.

1. cis-3-Chloro-2-propene-1-ol:NAD+ oxidoreductase, EC 1.1.1.1
   cis-3-Chloro-2-propene-1-ol + NAD <-> cis-3-Chloroallyl aldehyde + NADH + H+  (cytosol)
   Genes: nmk:CHR53_13115 or lros:LROSL1_0248

2. rxn06890, EC 1.2.1.3
   H2O + cis-3-Chloroallyl aldehyde -> cis-3-Chloroacrylic acid + 3 H+  (cytosol)
   Genes: ssil:SOLI23_10005 or kur:ASO14_2327

3. Chloroacetaldehyde:NAD+ oxidoreductase, EC 1.2.1.-, 1.2.1.3
   2-Chloroethanal + H2O + NAD <-> Chloroacetic acid + NADH + 2 H+  (cytosol)
   Genes: ssil:SOLI23_10005 or kur:ASO14_2327

4. rxn03790, EC 1.97.1.8
   PCE + H+ <-> TCE + Cl-  (cytosol)
   Genes: shal:SHALO_1495

5. rxn03792, EC 1.97.1.8
   TCE + H+ <-> cis-1,2-Dichloroethene + Cl-  (cytosol)
   Genes: shal:SHALO_1495

6. rxn03791, EC 1.97.1.8
   H+ + TCE <-> trans-1,2-Dichloroethene + Cl-  (cytosol)
   Genes: shal:SHALO_1495

7. Reduced Ferredoxin:Acetylene Oxidoreductase (Atp-Hydrolysing), EC 1.18.6.1
   Ethyne + H2O + ATP + H+ + Reducedferredoxin <-> Ethylene + ADP + Phosphate + Oxidizedferredoxin  (cytosol)
   Genes: metf:CFE53_03355

Genes: nmk:CHR53_13115, lros:LROSL1_0248, ssil:SOLI23_10005, kur:ASO14_2327, shal:SHALO_1495, metf:CFE53_03355

Subsystem: Chloroalkane and chloroalkene degradation